A KEGG organism pathway
Organism: Pseudoalteromonas lipolytica (Prokaryotes > Bacteria > other Gammaproteobacteria > Pseudoalteromonas) (part 5 of 8)
Projected from a reference pathway through KEGG orthologs, so not all of it need apply to this organism.

[Reaction sequence 68 (genes listed for only part of it)]
(2) Formamidopyrimidine nucleoside triphosphate <=> 2,5-Diaminopyrimidine nucleoside triphosphate. Reaction R05046 (folE, D0907_04335, D0907_18525), as in step 2 of reaction sequence 4.
(3) 2,5-Diaminopyrimidine nucleoside triphosphate <=> 2,5-Diamino-6-(5'-triphosphoryl-3',4'-trihydroxy-2'-oxopentyl)-amino-4-oxopyrimidine. Reaction R05048 (folE, D0907_04335, D0907_18525), as in step 3 of reaction sequence 4.
(4) 2,5-Diamino-6-(5'-triphosphoryl-3',4'-trihydroxy-2'-oxopentyl)-amino-4-oxopyrimidine <=> 7,8-Dihydroneopterin 3'-triphosphate. Reaction R04639 (folE, D0907_04335, D0907_18525), as in step 4 of reaction sequence 4.
(5) 7,8-Dihydroneopterin 3'-triphosphate <=> 6-Carboxy-5,6,7,8-tetrahydropterin. Reaction R09959. No gene is listed for this step.
(6) 6-Carboxy-5,6,7,8-tetrahydropterin <=> 7-Carboxy-7-carbaguanine. 6-Carboxy-5,6,7,8-tetrahydropterin <=> 7-Carboxy-7-carbaguanine + Ammonia (R10002, EC 4.3.99.3). Catalysed by 7-carboxy-7-deazaguanine synthase: queE (D0907_05845).
(7) 7-Carboxy-7-carbaguanine <=> 7-Cyano-7-carbaguanine. 2 ATP + Ammonia + 7-Carboxy-7-carbaguanine <=> 2 AMP + 2 Diphosphate + 7-Cyano-7-carbaguanine (R09978, EC 6.3.4.20). Catalysed by 7-cyano-7-deazaguanine synthase: queC (D0907_05840).
(8) 7-Cyano-7-carbaguanine <=> 7-Aminomethyl-7-carbaguanine. 7-Aminomethyl-7-carbaguanine + 2 NADP+ <=> 7-Cyano-7-carbaguanine + 2 NADPH + 2 H+ (R07605, EC 1.7.1.13). Catalysed by 7-cyano-7-deazaguanine reductase: queF (D0907_05980).

[Reaction sequence 69]
(1) L-Glutamine <=> Carbamoyl phosphate. 2 ATP + L-Glutamine + HCO3- + H2O <=> 2 ADP + Orthophosphate + L-Glutamate + Carbamoyl phosphate (R00575, EC 6.3.5.5). Catalysed by carbamoyl-phosphate synthase large subunit: D0907_09885; carbamoyl-phosphate synthase small subunit: D0907_09890.
(2) Carbamoyl phosphate <=> N-Carbamoyl-L-aspartate. Carbamoyl phosphate + L-Aspartate <=> Orthophosphate + N-Carbamoyl-L-aspartate (R01397, EC 2.1.3.2). Catalysed by aspartate carbamoyltransferase catalytic subunit: D0907_12480.
(3) N-Carbamoyl-L-aspartate <=> (S)-Dihydroorotate. (S)-Dihydroorotate + H2O <=> N-Carbamoyl-L-aspartate (R01993, EC 3.5.2.3). Catalysed by dihydroorotase: D0907_10145.
(4) (S)-Dihydroorotate <=> Orotate. (S)-Dihydroorotate + Quinone <=> Orotate + Hydroquinone (R01868, EC 1.3.5.2). Catalysed by dihydroorotate dehydrogenase: D0907_07580.
(5) Orotate + 5-Phospho-alpha-D-ribose 1-diphosphate <=> Orotidine 5'-phosphate. Orotidine 5'-phosphate + Diphosphate <=> Orotate + 5-Phospho-alpha-D-ribose 1-diphosphate (R01870, EC 2.4.2.10). Catalysed by orotate phosphoribosyltransferase: D0907_13855.
(6) Orotidine 5'-phosphate <=> UMP. Orotidine 5'-phosphate <=> UMP + CO2 (R00965, EC 4.1.1.23). Catalysed by orotidine-5'-phosphate decarboxylase: D0907_07795.

[Reaction sequence 70 (genes listed for only part of it)]
(1) Glycine <=> L-Serine. 5,10-Methylenetetrahydrofolate + Glycine + H2O <=> Tetrahydrofolate + L-Serine (R00945, EC 2.1.2.1). Catalysed by glycine hydroxymethyltransferase: D0907_12750.
(2) L-Serine <=> Hydroxypyruvate. Reaction R00588. No gene is listed for this step.
(3) Hydroxypyruvate <=> D-Glycerate. D-Glycerate + NAD+ <=> Hydroxypyruvate + NADH + H+ (R01388, EC 1.1.1.29, 1.1.1.81). Catalysed by glycerate dehydrogenase: D0907_13270; glyoxylate/hydroxypyruvate reductase: D0907_11115.
(4) D-Glycerate <=> 2-Phospho-D-glycerate. Reaction R08572. No gene is listed for this step.
(5) 2-Phospho-D-glycerate <=> Phosphoenolpyruvate. Reaction R00658 (D0907_12050), as in step 9 of reaction sequence 10.
(6) Phosphoenolpyruvate <=> Oxaloacetate. Reaction R00345 (D0907_17765), as in step 3 of reaction sequence 64.
(7) Oxaloacetate <=> (S)-Malate. Reaction R00342 (D0907_13655), as in step 10 of reaction sequence 3.
(8) (S)-Malate <=> L-Malyl-CoA. Reaction R01256. No gene is listed for this step.
(9) L-Malyl-CoA <=> Glyoxylate. Reaction R00473. No gene is listed for this step.
(10) Glyoxylate <=> Glycine. Reaction R00588. No gene is listed for this step.

[Reaction sequence 71]
(1) L-Tyrosine <=> 3-(4-Hydroxyphenyl)pyruvate. L-Tyrosine + 2-Oxoglutarate <=> 3-(4-Hydroxyphenyl)pyruvate + L-Glutamate (R00734, EC 2.6.1.1, 2.6.1.9). Catalysed by aspartate aminotransferase: D0907_05010; histidinol-phosphate aminotransferase: D0907_17010.
(2) 3-(4-Hydroxyphenyl)pyruvate <=> Homogentisate. 3-(4-Hydroxyphenyl)pyruvate + Oxygen <=> Homogentisate + CO2 (R02521, EC 1.13.11.27). Catalysed by 4-hydroxyphenylpyruvate dioxygenase: hppD (D0907_11240).
(3) Homogentisate <=> 4-Maleylacetoacetate. Homogentisate + Oxygen <=> 4-Maleylacetoacetate (R02519, EC 1.13.11.5). Catalysed by homogentisate 1,2-dioxygenase: D0907_17900.
(4) 4-Maleylacetoacetate <=> 4-Fumarylacetoacetate (R03181, EC 5.2.1.2). Catalysed by maleylacetoacetate isomerase: maiA (D0907_17895).
(5) 4-Fumarylacetoacetate <=> Acetoacetate + Fumarate. Acetoacetate + Fumarate <=> 4-Fumarylacetoacetate + H2O (R01364, EC 3.7.1.2). Catalysed by fumarylacetoacetase: fahA (D0907_11245).

[Reaction sequence 72]
(1) L-Valine <=> 3-Methyl-2-oxobutanoic acid. Reaction R01214 (D0907_09505), as in step 5 of reaction sequence 6.
(2) 3-Methyl-2-oxobutanoic acid <=> 2-Dehydropantoate. 5,10-Methylenetetrahydrofolate + 3-Methyl-2-oxobutanoic acid + H2O <=> Tetrahydrofolate + 2-Dehydropantoate (R01226, EC 2.1.2.11). Catalysed by 3-methyl-2-oxobutanoate hydroxymethyltransferase: panB (D0907_03705).
(3) 2-Dehydropantoate <=> (R)-Pantoate. (R)-Pantoate + NADP+ <=> 2-Dehydropantoate + NADPH + H+ (R02472, EC 1.1.1.169). Catalysed by 2-dehydropantoate 2-reductase: D0907_03375.
(4) New starting compound: L-Aspartate <=> beta-Alanine. L-Aspartate <=> beta-Alanine + CO2 (R00489, EC 4.1.1.11). Catalysed by aspartate 1-decarboxylase: panP (D0907_03300).
(5) (R)-Pantoate + beta-Alanine <=> Pantothenate. ATP + (R)-Pantoate + beta-Alanine <=> AMP + Diphosphate + Pantothenate (R02473, EC 6.3.2.1). Catalysed by pantoate--beta-alanine ligase: D0907_03700.

[Reaction sequence 73 (genes listed for only part of it)]
(1) UDP <=> dUDP. Reaction R02018 (D0907_07740, D0907_07735), as in step 7 of reaction sequence 17.
(2) dUDP <=> dUTP. Reaction R02331 (D0907_19125), as in step 8 of reaction sequence 17.
(3) dUTP <=> dUMP. Reaction R02100. No gene is listed for this step.
(4) dUMP <=> dTMP. dUMP + 5,10-Methylenetetrahydrofolate <=> Dihydrofolate + dTMP (R02101, EC 2.1.1.45). Catalysed by thymidylate synthase: D0907_04480.
(5) dTMP <=> dTDP. ATP + dTMP <=> ADP + dTDP (R02094, EC 2.7.4.9). Catalysed by dTMP kinase: D0907_09190.
(6) dTDP <=> dTTP. ATP + dTDP <=> ADP + dTTP (R02093, EC 2.7.4.6). Catalysed by nucleoside-diphosphate kinase: D0907_19125.

[Reaction sequence 74 (genes listed for only part of it)]
(1) Sedoheptulose 7-phosphate <=> D-glycero-beta-D-manno-Heptose 7-phosphate (R05645, EC 5.3.1.28). Catalysed by D-sedoheptulose 7-phosphate isomerase: D0907_03155.
(2) D-glycero-beta-D-manno-Heptose 7-phosphate <=> D-glycero-beta-D-manno-Heptose 1,7-bisphosphate. ATP + D-glycero-beta-D-manno-Heptose 7-phosphate <=> ADP + D-glycero-beta-D-manno-Heptose 1,7-bisphosphate (R05646, EC 2.7.1.167). Catalysed by D-beta-D-heptose 7-phosphate kinase / D-beta-D-heptose 1-phosphate adenosyltransferase: hldE (D0907_03160).
(3) D-glycero-beta-D-manno-Heptose 1,7-bisphosphate <=> D-glycero-beta-D-manno-Heptose 1-phosphate. D-glycero-beta-D-manno-Heptose 1,7-bisphosphate + H2O <=> D-glycero-beta-D-manno-Heptose 1-phosphate + Orthophosphate (R05647, EC 3.1.3.82). Catalysed by D-glycero-D-manno-heptose 1,7-bisphosphate phosphatase: D0907_03175.
(4) D-glycero-beta-D-manno-Heptose 1-phosphate <=> ADP-D-glycero-beta-D-manno-heptose. ATP + D-glycero-beta-D-manno-Heptose 1-phosphate <=> Diphosphate + ADP-D-glycero-beta-D-manno-heptose (R05644, EC 2.7.7.70). Catalysed by D-beta-D-heptose 7-phosphate kinase / D-beta-D-heptose 1-phosphate adenosyltransferase: hldE.
(5) ADP-D-glycero-beta-D-manno-heptose <=> ADP-L-glycero-beta-D-manno-heptose. Reaction R05176. No gene is listed for this step.

[Reaction sequence 75 (genes listed for only part of it)]
(1) L-Arginine <=> N2-Succinyl-L-arginine. Succinyl-CoA + L-Arginine <=> CoA + N2-Succinyl-L-arginine (R00832, EC 2.3.1.109). Catalysed by arginine N-succinyltransferase: astA (D0907_15380), astA (D0907_16685).
(2) N2-Succinyl-L-arginine <=> N2-Succinyl-L-ornithine. N2-Succinyl-L-arginine + 2 H2O <=> N2-Succinyl-L-ornithine + CO2 + 2 Ammonia (R04189, EC 3.5.3.23). Catalysed by succinylarginine dihydrolase: astB (D0907_19370).
(3) N2-Succinyl-L-ornithine <=> N-Succinyl-L-glutamate 5-semialdehyde. Reaction R04217. No gene is listed for this step.
(4) N-Succinyl-L-glutamate 5-semialdehyde <=> N-Succinyl-L-glutamate. N-Succinyl-L-glutamate 5-semialdehyde + NAD+ + H2O <=> N-Succinyl-L-glutamate + NADH + H+ (R05049, EC 1.2.1.71). Catalysed by succinylglutamic semialdehyde dehydrogenase: astD (D0907_15375), astD (D0907_16680).
(5) N-Succinyl-L-glutamate <=> L-Glutamate. N-Succinyl-L-glutamate + H2O <=> L-Glutamate + Succinate (R00411, EC 3.5.1.96). Catalysed by succinylglutamate desuccinylase: astE (D0907_08680).

[Reaction sequence 76 (genes listed for only part of it)]
(1) AMP <=> IMP. Reaction R00181. No gene is listed for this step.
(2) IMP <=> Inosine. IMP + H2O <=> Inosine + Orthophosphate (R01126, EC 3.1.3.5, 3.1.3.-). Catalysed by 5'/3'-nucleotidase: surE (D0907_03550); 5'-nucleotidase / UDP-sugar diphosphatase: D0907_11235, D0907_17950, D0907_19950; GMP/IMP 5'-nucleotidase: D0907_00955.
(3) From the substrate of step 1: AMP <=> Adenosine. AMP + H2O <=> Adenosine + Orthophosphate (R00183, EC 3.1.3.5). Catalysed by 5'/3'-nucleotidase: surE; 5'-nucleotidase / UDP-sugar diphosphatase: D0907_11235, D0907_17950, D0907_19950.
(4) Adenosine <=> Inosine. Adenosine + H2O <=> Inosine + Ammonia (R01560, EC 3.5.4.4). Catalysed by adenosine deaminase: D0907_00820; purine-nucleoside/S-methyl-5'-thioadenosine phosphorylase / adenosine deaminase: pgeF.
(5) Inosine <=> Hypoxanthine. Inosine + Orthophosphate <=> Hypoxanthine + alpha-D-Ribose 1-phosphate (R01863, EC 2.4.2.1). Catalysed by purine-nucleoside phosphorylase: deoD (D0907_18610); purine-nucleoside/S-methyl-5'-thioadenosine phosphorylase / adenosine deaminase: pgeF; purine/pyrimidine-nucleoside phosphorylase: D0907_03490.
(6) Hypoxanthine <=> Xanthine. Reaction R01768 or R01769. No gene is listed for this step.
(7) Xanthine <=> Urate. Reaction R02103 or R02107. No gene is listed for this step.

[Reaction sequence 77]
(1) Chorismate <=> Prephenate (R01715, EC 5.4.99.5). Catalysed by chorismate mutase / prephenate dehydratase: D0907_04975; chorismate mutase / prephenate dehydrogenase: D0907_10930.
(2) Prephenate <=> Phenylpyruvate. Prephenate <=> Phenylpyruvate + H2O + CO2 (R01373, EC 4.2.1.51). Catalysed by chorismate mutase / prephenate dehydratase: D0907_04975.
(3) Phenylpyruvate <=> L-Phenylalanine. L-Phenylalanine + 2-Oxoglutarate <=> Phenylpyruvate + L-Glutamate (R00694, EC 2.6.1.1, 2.6.1.9). Catalysed by aspartate aminotransferase: D0907_05010; histidinol-phosphate aminotransferase: D0907_17010.

[Reaction sequence 78 (genes listed for only part of it)]
(1) Tetrahydrofolate <=> 5,10-Methylenetetrahydrofolate. Reaction R00945 (D0907_12750), as in step 1 of reaction sequence 70.
(2) 5,10-Methylenetetrahydrofolate <=> 5,10-Methenyltetrahydrofolate. 5,10-Methylenetetrahydrofolate + NADP+ <=> 5,10-Methenyltetrahydrofolate + NADPH (R01220, EC 1.5.1.5). Catalysed by methylenetetrahydrofolate dehydrogenase (NADP+) / methenyltetrahydrofolate cyclohydrolase: folD (D0907_05405).
(3) 5,10-Methenyltetrahydrofolate <=> 10-Formyltetrahydrofolate. 5,10-Methenyltetrahydrofolate + H2O <=> 10-Formyltetrahydrofolate + H+ (R01655, EC 3.5.4.9). Catalysed by methylenetetrahydrofolate dehydrogenase (NADP+) / methenyltetrahydrofolate cyclohydrolase: folD.
(4) 10-Formyltetrahydrofolate <=> Tetrahydrofolate. Reaction R00943. No gene is listed for this step.

[Reaction sequence 79 (genes listed for only part of it)]
(1) Nitrate <=> Nitrite. Reaction R00798 (D0907_14050, narH, narI), as in step 1 of reaction sequence 51.
(2) Nitrite <=> Nitric oxide. Reaction R00783 or R00785. No gene is listed for this step.
(3) Nitric oxide <=> Nitrous oxide. 2 Nitric oxide + 2 Ferrocytochrome c + 2 H+ <=> Nitrous oxide + 2 Ferricytochrome c + H2O (R00294, EC 1.7.2.5). Catalysed by nitric oxide reductase subunit B: D0907_01305.
(4) Nitrous oxide <=> Nitrogen. Nitrogen + 2 Ferricytochrome c + H2O <=> Nitrous oxide + 2 Ferrocytochrome c + 2 H+ (R02804, EC 1.7.2.4). Catalysed by nitrous-oxide reductase: D0907_16790.

[Reaction sequence 80 (genes listed for only part of it)]
(1) Pyruvate <=> (R)-2-Methylmalate. Reaction R07399. No gene is listed for this step.
(2) (R)-2-Methylmalate <=> 2-Methylmaleate. (R)-2-Methylmalate <=> 2-Methylmaleate + H2O (R03896, EC 4.2.1.35). Catalysed by 3-isopropylmalate/(R)-2-methylmalate dehydratase large subunit: leuC; 3-isopropylmalate/(R)-2-methylmalate dehydratase small subunit: leuD.
(3) 2-Methylmaleate <=> D-erythro-3-Methylmalate. 2-Methylmaleate + H2O <=> D-erythro-3-Methylmalate (R03898, EC 4.2.1.35). Catalysed by 3-isopropylmalate/(R)-2-methylmalate dehydratase large subunit: leuC; 3-isopropylmalate/(R)-2-methylmalate dehydratase small subunit: leuD.
(4) D-erythro-3-Methylmalate <=> 2-Oxobutanoate. 2-Oxobutanoate + CO2 + NADH + H+ <=> D-erythro-3-Methylmalate + NAD+ (R00994, EC 1.1.1.85). Catalysed by 3-isopropylmalate dehydrogenase: leuB.

[Reaction sequence 81 (genes listed for only part of it)]
(1) 5-(2-Hydroxyethyl)-4-methylthiazole <=> 4-Methyl-5-(2-phosphooxyethyl)thiazole. Reaction R04448. No gene is listed for this step.
(2) New starting compound: 4-Amino-5-hydroxymethyl-2-methylpyrimidine <=> 4-Amino-2-methyl-5-(phosphooxymethyl)pyrimidine. ATP + 4-Amino-5-hydroxymethyl-2-methylpyrimidine <=> ADP + 4-Amino-2-methyl-5-(phosphooxymethyl)pyrimidine (R03471, EC 2.7.1.49). Catalysed by hydroxymethylpyrimidine kinase / phosphomethylpyrimidine kinase / thiamine-phosphate diphosphorylase: D0907_02215.
(3) 4-Amino-2-methyl-5-(phosphooxymethyl)pyrimidine <=> 4-Amino-5-hydroxymethyl-2-methylpyrimidine diphosphate. Reaction R04509 (D0907_02215), as in step 7 of reaction sequence 67.
(4) 4-Amino-5-hydroxymethyl-2-methylpyrimidine diphosphate + 4-Methyl-5-(2-phosphooxyethyl)thiazole <=> Thiamin monophosphate. 4-Amino-5-hydroxymethyl-2-methylpyrimidine diphosphate + 4-Methyl-5-(2-phosphooxyethyl)thiazole <=> Diphosphate + Thiamin monophosphate (R03223, EC 2.5.1.3). Catalysed by hydroxymethylpyrimidine kinase / phosphomethylpyrimidine kinase / thiamine-phosphate diphosphorylase: D0907_02215.

[Reaction sequence 82 (genes listed for only part of it)]
(1) Dimethylallyl diphosphate + Isopentenyl diphosphate <=> Geranyl diphosphate. Dimethylallyl diphosphate + Isopentenyl diphosphate <=> Diphosphate + Geranyl diphosphate (R01658, EC 2.5.1.1). Catalysed by farnesyl diphosphate synthase: D0907_12685.
(2) Geranyl diphosphate + Isopentenyl diphosphate <=> trans,trans-Farnesyl diphosphate. Geranyl diphosphate + Isopentenyl diphosphate <=> Diphosphate + trans,trans-Farnesyl diphosphate (R02003, EC 2.5.1.10). Catalysed by farnesyl diphosphate synthase: D0907_12685.
(3) trans,trans-Farnesyl diphosphate + Isopentenyl diphosphate <=> Geranylgeranyl diphosphate. Reaction R02061. No gene is listed for this step.

[Reaction sequence 83 (genes listed for only part of it)]
(1) D-Galactose <=> alpha-D-Galactose (R10619, EC 5.1.3.3). Catalysed by aldose 1-epimerase: D0907_16255.
(2) alpha-D-Galactose <=> alpha-D-Galactose 1-phosphate. Reaction R01092. No gene is listed for this step.
(3) alpha-D-Galactose 1-phosphate + UDP-glucose <=> UDP-alpha-D-galactose + D-Glucose 1-phosphate. Reaction R00955. No gene is listed for this step.
(4) UDP-alpha-D-galactose <=> UDP-glucose. UDP-glucose <=> UDP-alpha-D-galactose (R00291, EC 5.1.3.2). Catalysed by UDP-glucose 4-epimerase: galE (D0907_02140).

[Reaction sequence 84 (genes listed for only part of it)]
(1) GMP <=> Guanosine. GMP + H2O <=> Guanosine + Orthophosphate (R01227, EC 3.1.3.5, 3.1.3.-). Catalysed by 5'/3'-nucleotidase: surE; 5'-nucleotidase / UDP-sugar diphosphatase: D0907_11235, D0907_17950, D0907_19950; GMP/IMP 5'-nucleotidase: D0907_00955.
(2) Guanosine <=> Guanine. Guanosine + Orthophosphate <=> Guanine + alpha-D-Ribose 1-phosphate (R02147, EC 2.4.2.1). Catalysed by purine-nucleoside phosphorylase: deoD; purine-nucleoside/S-methyl-5'-thioadenosine phosphorylase / adenosine deaminase: pgeF; purine/pyrimidine-nucleoside phosphorylase: D0907_03490.
(3) Guanine <=> Xanthine. Reaction R01676. No gene is listed for this step.
(4) Xanthine <=> Urate. Reaction R02103 or R02107. No gene is listed for this step.

[Reaction sequence 85 (genes listed for only part of it)]
(1) Sedoheptulose 7-phosphate <=> D-glycero-alpha-D-manno-Heptose 7-phosphate (R09769, EC 5.3.1.28). Catalysed by D-sedoheptulose 7-phosphate isomerase: D0907_03155.
(2) D-glycero-alpha-D-manno-Heptose 7-phosphate <=> D-glycero-alpha-D-manno-Heptose 1,7-bisphosphate. Reaction R09770. No gene is listed for this step.
(3) D-glycero-alpha-D-manno-Heptose 1,7-bisphosphate <=> D-glycero-alpha-D-manno-Heptose 1-phosphate. D-glycero-alpha-D-manno-Heptose 1,7-bisphosphate + H2O <=> D-glycero-alpha-D-manno-Heptose 1-phosphate + Orthophosphate (R09771, EC 3.1.3.83). Catalysed by D-glycero-D-manno-heptose 1,7-bisphosphate phosphatase: D0907_03175.
(4) D-glycero-alpha-D-manno-Heptose 1-phosphate <=> GDP-D-glycero-alpha-D-manno-heptose. Reaction R09772. No gene is listed for this step.

[Reaction sequence 86 (genes listed for only part of it)]
(1) D-Fructose 6-phosphate <=> D-Mannose 6-phosphate. D-Mannose 6-phosphate <=> D-Fructose 6-phosphate (R00772, EC 5.3.1.8). Catalysed by mannose-1-phosphate guanylyltransferase / mannose-6-phosphate isomerase: D0907_15835.
(2) D-Mannose 6-phosphate <=> D-Mannose 1-phosphate. Reaction R01818. No gene is listed for this step.
(3) D-Mannose 1-phosphate <=> GDP-mannose. GTP + D-Mannose 1-phosphate <=> Diphosphate + GDP-mannose (R00885, EC 2.7.7.13). Catalysed by mannose-1-phosphate guanylyltransferase / mannose-6-phosphate isomerase: D0907_15835.

[Further reactions]
- 3-Hydroxypropionyl-CoA <=> Propenoyl-CoA. 3-Hydroxypropionyl-CoA <=> Propenoyl-CoA + H2O (R03045, EC 4.2.1.17). Catalysed by 3-hydroxyacyl-CoA dehydrogenase / enoyl-CoA hydratase / 3-hydroxybutyryl-CoA epimerase: fadJ; 3-hydroxyacyl-CoA dehydrogenase / enoyl-CoA hydratase / 3-hydroxybutyryl-CoA epimerase / enoyl-CoA isomerase: fadB.
- Propenoyl-CoA <=> Propanoyl-CoA. Propanoyl-CoA + NADP+ <=> Propenoyl-CoA + NADPH + H+ (R00919, EC 1.3.1.-). Catalysed by acrylyl-CoA reductase (NADPH): D0907_08100.
- 2-Hydroxymuconate <=> gamma-Oxalocrotonate (R03966, EC 5.3.2.6). Catalysed by 4-oxalocrotonate tautomerase: D0907_08075.
- 2-Hydroxy-5-methyl-cis,cis-muconate <=> 2-Oxo-5-methyl-cis-muconate (R05389, EC 5.3.2.6). Catalysed by 4-oxalocrotonate tautomerase: D0907_08075.
- 3-Oxo-OPC8-CoA <=> OPC6-CoA. OPC6-CoA + Acetyl-CoA <=> CoA + 3-Oxo-OPC8-CoA (R07891, EC 2.3.1.16). Catalysed by acetyl-CoA acyltransferase: fadA, fadI.
- 3-Oxo-OPC6-CoA <=> OPC4-CoA. OPC4-CoA + Acetyl-CoA <=> CoA + 3-Oxo-OPC6-CoA (R07895, EC 2.3.1.16). Catalysed by acetyl-CoA acyltransferase: fadA, fadI.
- 3-Oxo-OPC4-CoA <=> (+)-7-Isojasmonic acid CoA. (+)-7-Isojasmonic acid CoA + Acetyl-CoA <=> CoA + 3-Oxo-OPC4-CoA (R07899, EC 2.3.1.16). Catalysed by acetyl-CoA acyltransferase: fadA, fadI.
- 2-Oxoglutarate <=> L-Glutamate. L-Glutamate + NADP+ + H2O <=> 2-Oxoglutarate + Ammonia + NADPH + H+ (R00248, EC 1.4.1.13, 1.4.1.4). Catalysed by glutamate dehydrogenase (NADP+): D0907_08845; glutamate synthase (NADPH) large chain: D0907_09965; glutamate synthase (NADPH) small chain: D0907_09960.
- trans-Anhydromevalonate 5-phosphate <=> Isopentenyl phosphate. trans-Anhydromevalonate 5-phosphate <=> Isopentenyl phosphate + CO2 (R12895, EC 4.1.1.126). Catalysed by flavin prenyltransferase: D0907_03275.
- 5-Oxopentanoate <=> Glutarate. 5-Oxopentanoate + NAD+ + H2O <=> Glutarate + NADH + H+ (R02401, EC 1.2.1.20). Catalysed by succinate-semialdehyde dehydrogenase / glutarate-semialdehyde dehydrogenase: D0907_12955, D0907_14935.
- 1,4-Dihydroxy-2-naphthoyl-CoA <=> 1,4-Dihydroxy-2-naphthoate. 1,4-Dihydroxy-2-naphthoyl-CoA + H2O <=> 1,4-Dihydroxy-2-naphthoate + CoA (R07262, EC 3.1.2.28). Catalysed by 1,4-dihydroxy-2-naphthoyl-CoA hydrolase: D0907_15590.
- L-Lysine <=> D-Lysine (R00460, EC 5.1.1.10). Catalysed by amino-acid racemase: D0907_18350.
- (R)-2-Hydroxyglutarate <=> 2-Oxoglutarate (R13036, EC 1.1.-.-). Catalysed by (R)-2-hydroxyglutarate dehydrogenase: D0907_18115.
- Hydrogenobyrinate a,c diamide <=> Cob(II)yrinate a,c diamide. Hydrogenobyrinate a,c diamide + Cobalt ion + ATP + H2O <=> Cob(II)yrinate a,c diamide + Orthophosphate + ADP + H+ (R05227, EC 6.6.1.2). Catalysed by cobaltochelatase CobS: D0907_20705.
- 2-Phosphoglycolate <=> Glycolate. 2-Phosphoglycolate + H2O <=> Glycolate + Orthophosphate (R01334, EC 3.1.3.18). Catalysed by phosphoglycolate phosphatase: D0907_09245, D0907_14465.
- Hydroxypyruvate <=> D-Glycerate. D-Glycerate + NADP+ <=> Hydroxypyruvate + NADPH + H+ (R01392, EC 1.1.1.79, 1.1.1.81). Catalysed by glyoxylate/hydroxypyruvate reductase: D0907_11115.
- D-Glycerate <=> 3-Phospho-D-glycerate. ATP + D-Glycerate <=> ADP + 3-Phospho-D-glycerate (R01514, EC 2.7.1.31). Catalysed by D-glycerate 3-kinase: D0907_16440.
- Uridine <=> alpha-D-Ribose 1-phosphate. Uridine + Orthophosphate <=> Uracil + alpha-D-Ribose 1-phosphate (R01876, EC 2.4.2.2, 2.4.2.3). Catalysed by uridine phosphorylase: D0907_17785; purine/pyrimidine-nucleoside phosphorylase: D0907_03490.
- Demethylmenaquinol <=> Menaquinol. Demethylmenaquinol + S-Adenosyl-L-methionine <=> Menaquinol + S-Adenosyl-L-homocysteine (R09736, EC 2.1.1.163). Catalysed by demethylmenaquinone methyltransferase / 2-methoxy-6-polyprenyl-1,4-benzoquinol methylase: ubiE.
- UDP-glucose <=> UDP-glucuronate. UDP-glucose + H2O + 2 NAD+ <=> UDP-glucuronate + 2 NADH + 2 H+ (R00286, EC 1.1.1.22). Catalysed by UDPglucose 6-dehydrogenase: D0907_14840.
- 5-Carboxy-2-pentenoyl-CoA <=> (3S)-3-Hydroxyadipyl-CoA. 5-Carboxy-2-pentenoyl-CoA + H2O <=> (3S)-3-Hydroxyadipyl-CoA (R06942, EC 4.2.1.17). Catalysed by 3-hydroxyacyl-CoA dehydrogenase / enoyl-CoA hydratase / 3-hydroxybutyryl-CoA epimerase: fadJ; 3-hydroxyacyl-CoA dehydrogenase / enoyl-CoA hydratase / 3-hydroxybutyryl-CoA epimerase / enoyl-CoA isomerase: fadB.
- (3S)-3-Hydroxyadipyl-CoA <=> 3-Oxoadipyl-CoA. (3S)-3-Hydroxyadipyl-CoA + NAD+ <=> 3-Oxoadipyl-CoA + NADH + H+ (R06941, EC 1.1.1.35). Catalysed by 3-hydroxyacyl-CoA dehydrogenase / enoyl-CoA hydratase / 3-hydroxybutyryl-CoA epimerase: fadJ; 3-hydroxyacyl-CoA dehydrogenase / enoyl-CoA hydratase / 3-hydroxybutyryl-CoA epimerase / enoyl-CoA isomerase: fadB.
- 3-Oxoadipyl-CoA <=> Succinyl-CoA. Succinyl-CoA + Acetyl-CoA <=> CoA + 3-Oxoadipyl-CoA (R00829, EC 2.3.1.16). Catalysed by acetyl-CoA acyltransferase: fadA, fadI.
- Coproporphyrin III <=> Fe-coproporphyrin III. Fe-coproporphyrin III + 2 H+ <=> Coproporphyrin III + Fe2+ (R11329, EC 4.99.1.9). Catalysed by protoporphyrin/coproporphyrin ferrochelatase: D0907_18815.
- 3-Hydroxy-L-kynurenine <=> 3-Hydroxyanthranilate. 3-Hydroxy-L-kynurenine + H2O <=> 3-Hydroxyanthranilate + L-Alanine (R02668, EC 3.7.1.3). Catalysed by kynureninase: D0907_00515.
- Oxaloacetate <=> L-Aspartate. L-Aspartate + 2-Oxoglutarate <=> Oxaloacetate + L-Glutamate (R00355, EC 2.6.1.1). Catalysed by aspartate aminotransferase: D0907_05010.
- Pyruvate <=> L-Alanine. L-Alanine + 2-Oxoglutarate <=> Pyruvate + L-Glutamate (R00258, EC 2.6.1.2). Catalysed by alanine-synthesizing transaminase: D0907_07090.
- N-Acetyl-L-citrulline <=> L-Citrulline. N-Acetyl-L-citrulline + H2O <=> Acetate + L-Citrulline (R09107, EC 3.5.1.16). Catalysed by acetylornithine deacetylase: D0907_03305.
- Anthraniloyl-CoA <=> 2-Methylquinolin-4-ol. Anthraniloyl-CoA + 2 Malonyl-CoA <=> 2-Methylquinolin-4-ol + 3 CO2 + 3 CoA (R12049, EC 2.3.1.-). Catalysed by acyl carrier protein: D0907_09210, D0907_16525, D0907_16530.
- Indoleglycerol phosphate <=> Indole. Indoleglycerol phosphate <=> Indole + D-Glyceraldehyde 3-phosphate (R02340, EC 4.2.1.20). Catalysed by tryptophan synthase alpha chain: D0907_06915; tryptophan synthase beta chain: trpB.
- Acetate <=> Acetyl-CoA. ATP + Acetate + CoA <=> AMP + Diphosphate + Acetyl-CoA (R00235, EC 6.2.1.1). Catalysed by acetyl-CoA synthetase: acs (D0907_03600).
- L-Gulonate <=> L-Gulono-1,4-lactone. L-Gulono-1,4-lactone + H2O <=> L-Gulonate (R02933, EC 3.1.1.17). Catalysed by gluconolactonase: D0907_18930.
- Thiamin monophosphate <=> Thiamine. Thiamin monophosphate + H2O <=> Thiamine + Orthophosphate (R02135, EC 3.1.3.1, 3.1.3.100). Catalysed by alkaline phosphatase: D0907_01985, D0907_01990, D0907_17070; ribosome biogenesis GTPase / thiamine phosphate phosphatase: rsgA (D0907_02230).
- UDP-N-acetyl-alpha-D-glucosamine <=> UDP-2-acetamido-2,6-dideoxy-beta-L-arabino-hexos-4-ulose. UDP-N-acetyl-alpha-D-glucosamine <=> UDP-2-acetamido-2,6-dideoxy-beta-L-arabino-hexos-4-ulose + H2O (R09697, EC 4.2.1.115). Catalysed by UDP-N-acetylglucosamine 4,6-dehydratase: pseB (D0907_14895).
- Starch <=> Maltodextrin. Starch + n H2O <=> (n+1) Maltodextrin (R11261, EC 3.2.1.68). Catalysed by isoamylase: glgX (D0907_16725).
- L-Threonine <=> 2-Oxobutanoate. L-Threonine <=> 2-Oxobutanoate + Ammonia (R00996, EC 4.3.1.19). Catalysed by threonine dehydratase: ilvA (D0907_02050).
- (Gal)1 (GlcNAc)2 (S)1 <=> (Gal)1 (GlcNAc)1 (S)1. G13074 + H2O <=> G01391 + N-Acetyl-D-glucosamine (R07809, EC 3.2.1.52). Catalysed by hexosaminidase: D0907_14930.
- (Gal)1 (GlcNAc)2 (S)2 <=> (Gal)1 (GlcNAc)1 (S)1. G13073 + H2O <=> G01391 + N-Acetyl-D-glucosamine 6-sulfate (R07810, EC 3.2.1.52). Catalysed by hexosaminidase: D0907_14930.
- S-Adenosyl-L-homocysteine <=> S-Ribosyl-L-homocysteine. S-Adenosyl-L-homocysteine + H2O <=> S-Ribosyl-L-homocysteine + Adenine (R00194, EC 3.2.2.9). Catalysed by adenosylhomocysteine nucleosidase: mtnN.
- L-Tryptophan <=> 7-Chloro-L-tryptophan. L-Tryptophan + FADH2 + Cl- + Oxygen + H+ <=> 7-Chloro-L-tryptophan + FAD + 2 H2O (R09570, EC 1.14.19.9). Catalysed by tryptophan 7-halogenase: D0907_05960, D0907_07245, D0907_09035, D0907_09040, D0907_12865.
- Ammonia <=> L-Glutamine. ATP + L-Glutamate + Ammonia <=> ADP + Orthophosphate + L-Glutamine (R00253, EC 6.3.1.2). Catalysed by glutamine synthetase: D0907_01280.
- Pseudaminic acid <=> CMP-pseudaminic acid. Pseudaminic acid + CTP <=> CMP-pseudaminic acid + Diphosphate (R09843, EC 2.7.7.81). Catalysed by pseudaminic acid cytidylyltransferase: pseF (D0907_14885).
- (2R)-3-Sulfolactate <=> 3-Sulfopyruvate. (2R)-3-Sulfolactate + NAD+ <=> 3-Sulfopyruvate + NADH + H+ (R07136, EC 1.1.1.37). Catalysed by malate dehydrogenase: D0907_13655.
- D-Glucuronate <=> D-Fructuronate (R01482, EC 5.3.1.12). Catalysed by glucuronate isomerase: D0907_19715.
- 3-Oxopropanoate <=> Acetyl-CoA. 3-Oxopropanoate + CoA + NAD+ <=> Acetyl-CoA + CO2 + NADH + H+ (R00705, EC 1.2.1.18, 1.2.1.27). Catalysed by malonate-semialdehyde dehydrogenase (acetylating) / methylmalonate-semialdehyde dehydrogenase: mmsA (D0907_08005).
- 3-Oxopropanoate <=> Acetyl-CoA. 3-Oxopropanoate + CoA + NADP+ <=> Acetyl-CoA + CO2 + NADPH + H+ (R00706, EC 1.2.1.18). Catalysed by malonate-semialdehyde dehydrogenase (acetylating) / methylmalonate-semialdehyde dehydrogenase: mmsA.
- O-Phospho-L-homoserine <=> L-Threonine. O-Phospho-L-homoserine + H2O <=> L-Threonine + Orthophosphate (R01466, EC 4.2.3.1). Catalysed by threonine synthase: D0907_12760.
- Reduced FMN <=> FMN. Reduced FMN + NAD+ <=> FMN + NADH + H+ (R05705, EC 1.5.1.41). Catalysed by NAD(P)H-flavin reductase: D0907_00830.
- 5-Carboxymethyl-2-hydroxymuconate <=> 5-Carboxy-2-oxohept-3-enedioate (R04379, EC 5.3.3.10). Catalysed by 5-carboxymethyl-2-hydroxymuconate isomerase: D0907_02965.
- L-Ribulose 5-phosphate <=> D-Xylulose 5-phosphate (R05850, EC 5.1.3.4). Catalysed by L-ribulose-5-phosphate 4-epimerase: D0907_16270.
- Acetoacetate <=> (R)-3-Hydroxybutanoate. (R)-3-Hydroxybutanoate + NAD+ <=> Acetoacetate + NADH + H+ (R01361, EC 1.1.1.30). Catalysed by 3-hydroxybutyrate dehydrogenase: D0907_15975.
- 1-Dephospho-KDO2-lipid A <=> 1-PEtN-KDO2-lipid A. Phosphatidylethanolamine + 1-Dephospho-KDO2-lipid A <=> Diacylglycerol + 1-PEtN-KDO2-lipid A (R12202, EC 2.7.8.43). Catalysed by lipid A ethanolaminephosphotransferase: D0907_05810.
- L-Serine <=> Pyruvate. L-Serine <=> Pyruvate + Ammonia (R00220, EC 4.3.1.17, 4.3.1.19). Catalysed by L-serine dehydratase: D0907_10230; threonine dehydratase: ilvA.
- 8-Amino-7-(carboxyamino)nonanoate <=> Dethiobiotin. 8-Amino-7-(carboxyamino)nonanoate + ATP <=> Dethiobiotin + ADP + Orthophosphate (R12934, EC 6.3.3.3). Catalysed by dethiobiotin synthetase: bioD.
- 1D-myo-Inositol 3-phosphate <=> myo-Inositol. 1D-myo-Inositol 3-phosphate + H2O <=> myo-Inositol + Orthophosphate (R01187, EC 3.1.3.25). Catalysed by myo-inositol-1(or 4)-monophosphatase: D0907_14980.
- 6-Phospho-D-gluconate <=> 2-Dehydro-3-deoxy-6-phospho-D-gluconate. 6-Phospho-D-gluconate <=> 2-Dehydro-3-deoxy-6-phospho-D-gluconate + H2O (R02036, EC 4.2.1.12). Catalysed by phosphogluconate dehydratase: D0907_07290.
- (S)-Malate <=> Pyruvate + CO2. (S)-Malate + NADP+ <=> Pyruvate + CO2 + NADPH + H+ (R00216, EC 1.1.1.40). Catalysed by malate dehydrogenase (oxaloacetate-decarboxylating)(NADP+): D0907_14550.
- sn-Glycerol 3-phosphate <=> 1-Acyl-sn-glycerol 3-phosphate. sn-Glycerol 3-phosphate + Acyl-CoA <=> 1-Acyl-sn-glycerol 3-phosphate + CoA (R00851, EC 2.3.1.15). Catalysed by glycerol-3-phosphate O-acyltransferase: plsB (D0907_01115).

The pathway described above: Metabolic pathways - Pseudoalteromonas lipolytica
KEGG pathway pdj01100
